Glycerophospholipid metabolism in Achromobacter xylosoxidans (part 1 of 2)
Subsystem of Achromobacter xylosoxidans GCF_003031105.1 (cristalzucsd/Achromobacter_xylosoxidans), a genome-scale metabolic model of Achromobacter xylosoxidans. It holds 159 reactions and 31 genes.
The model file names no subsystems; reactions are grouped by the subsystem or pathway that their identifiers have in BiGG, VMH, KEGG or MetaCyc, so a group may be only a fragment of its pathway.

reaction | equation | compartment | EC | gene rule | PMID
Lysophospholipase L2 (2-acylglycerophosphoethanolamine, n-C18:0) | H2O + 2-Acyl-sn-glycero-3-phosphoethanolamine (n-C18:0) → H+ + Octadecanoate (n-C18:0) + Sn-Glycero-3-phosphoethanolamine | cytoplasm | 3.1.1.5 | I6I48_RS06540 [WP_045952884.1] | -
Glycerophosphodiester phosphodiesterase (Glycerophosphoethanolamine) | Sn-Glycero-3-phosphoethanolamine + H2O → H+ + Glycerol 3-phosphate + Ethanolamine | cytoplasm | 3.1.4.46, 3.1.4.2 | G_WP_006388171__46__1 [WP_006388171.1] | -
Phosphatidylglycerol synthase (n-C18:0) | Glycerol 3-phosphate + CDP-1,2-dioctadecanoylglycerol → H+ + CMP + Phosphatidylglycerophosphate (dioctadecanoyl, n-C18:0) | cytoplasm | 2.7.8.5 | pgsA [WP_020929024.1] | -
Phosphatidylglycerol phosphate phosphatase (n-C18:0) | H2O + Phosphatidylglycerophosphate (dioctadecanoyl, n-C18:0) → Phosphate + Phosphatidylglycerol (dioctadecanoyl, n-C18:0) | cytoplasm | 3.1.3.27 | G_WP_076415829__46__1 [WP_076415829.1] | -
Glycerol-3-phosphate acyltransferase (C14:1) | Glycerol 3-phosphate + Cis-tetradec-7-enoyl-[acyl-carrier protein] (n-C14:1) → 1-tetradec-7-enoyl-sn-glycerol 3-phosphate + Acyl carrier protein | cytoplasm | 2.3.1.15 | acpP [WP_005012191.1] | -
1-tetradec-7-enoyl-sn-glycerol 3-phosphate O-acyltransferase (n-C14:1) | Cis-tetradec-7-enoyl-[acyl-carrier protein] (n-C14:1) + 1-tetradec-7-enoyl-sn-glycerol 3-phosphate → 1,2-ditetradec-7-enoyl-sn-glycerol 3-phosphate + Acyl carrier protein | cytoplasm | 2.3.1.51 | I6I48_RS07290 [WP_006388579.1] or I6I48_RS08970 [WP_006388858.1] | -
CDP-diacylglycerol synthetase (n-C14:1) | H+ + 1,2-ditetradec-7-enoyl-sn-glycerol 3-phosphate + CTP → CDP-1,2-ditetradec-7-enoylglycerol + Diphosphate | cytoplasm | 2.7.7.41 | G_WP_107316651__46__1 [WP_107316651.1] | -
Phosphatidylglycerol synthase (n-C14:1) | Glycerol 3-phosphate + CDP-1,2-ditetradec-7-enoylglycerol → Phosphatidylglycerophosphate (ditetradec-7-enoyl, n-C14:1) + H+ + CMP | cytoplasm | - | G_WP_006389687__46__1 [WP_006389687.1] | -
Phosphatidylglycerol phosphate phosphatase (n-C14:1) | Phosphatidylglycerophosphate (ditetradec-7-enoyl, n-C14:1) + H2O → Phosphate + Phosphatidylglycerol (ditetradec-7-enoyl, n-C14:1) | cytoplasm | - | G_WP_076415829__46__1 [WP_076415829.1] | -
Phosphatidylserine syntase (n-C14:1) | L-Serine + CDP-1,2-ditetradec-7-enoylglycerol → H+ + CMP + Phosphatidylserine (ditetradec-7-enoyl, n-C14:1) | cytoplasm | - | pssA [WP_006389119.1] | -
Phosphatidylserine decarboxylase (n-C14:1) | H+ + Phosphatidylserine (ditetradec-7-enoyl, n-C14:1) → Phosphatidylethanolamine (ditetradec-7-enoyl, n-C14:1) + CO2 | cytoplasm | - | G_WP_047990735__46__1 [WP_047990735.1] | -
Glycerol-3-phosphate acyltransferase (C18:1) | Glycerol 3-phosphate + Cis-octadec-11-enoyl-[acyl-carrier protein] (n-C18:1) → 1-octadec-11-enoyl-sn-glycerol 3-phosphate + Acyl carrier protein | cytoplasm | 2.3.1.15 | acpP [WP_005012191.1] | -
1-octadec-7-enoyl-sn-glycerol 3-phosphate O-acyltransferase (n-C18:1) | 1-octadec-11-enoyl-sn-glycerol 3-phosphate + Cis-octadec-11-enoyl-[acyl-carrier protein] (n-C18:1) → 1,2-dioctadec-11-enoyl-sn-glycerol 3-phosphate + Acyl carrier protein | cytoplasm | 2.3.1.51 | I6I48_RS07290 [WP_006388579.1] or I6I48_RS08970 [WP_006388858.1] | -
CDP-diacylglycerol synthetase (n-C18:1) | H+ + 1,2-dioctadec-11-enoyl-sn-glycerol 3-phosphate + CTP → Diphosphate + CDP-1,2-dioctadec-11-enoylglycerol | cytoplasm | 2.7.7.41 | G_WP_107316651__46__1 [WP_107316651.1] | -
Phosphatidylglycerol synthase (n-C18:1) | Glycerol 3-phosphate + CDP-1,2-dioctadec-11-enoylglycerol → H+ + CMP + Phosphatidylglycerophosphate (dioctadec-11-enoyl, n-C18:1) | cytoplasm | 2.7.8.5 | pgsA [WP_020929024.1] | -
Phosphatidylglycerol phosphate phosphatase (n-C18:1) | H2O + Phosphatidylglycerophosphate (dioctadec-11-enoyl, n-C18:1) → Phosphate + Phosphatidylglycerol (dioctadec-11-enoyl, n-C18:1) | cytoplasm | 3.1.3.27 | G_WP_076415829__46__1 [WP_076415829.1] | -
Cyclopropane fatty acid synthase (Phosphatidylglycerol, n-C18:0) | 2 S-Adenosyl-L-methionine + Phosphatidylglycerol (dioctadec-11-enoyl, n-C18:1) → 2 H+ + 2 S-Adenosyl-L-homocysteine + Cyclopropane phosphatidylglycerol (dioctadec-11,12-cyclo-anoyl, n-C18:0 cyclo) | cytoplasm | 2.1.1.79 | G_WP_053500533__46__1 [WP_053500533.1] or G_WP_026384210__46__1 [WP_026384210.1] | -
Phosphatidylserine syntase (n-C18:1) | L-Serine + CDP-1,2-dioctadec-11-enoylglycerol → H+ + Phosphatidylserine (dioctadec-11-enoyl, n-C18:1) + CMP | cytoplasm | 2.7.8.8 | pssA [WP_006389119.1] | -
Phosphatidylserine decarboxylase (n-C18:1) | H+ + Phosphatidylserine (dioctadec-11-enoyl, n-C18:1) → Phosphatidylethanolamine (dioctadec-11-enoyl, n-C18:1) + CO2 | cytoplasm | 4.1.1.65 | G_WP_047990735__46__1 [WP_047990735.1] | -
Cyclopropane fatty acid synthase (Phosphatidylethanolamine, n-C18:0) | 2 S-Adenosyl-L-methionine + Phosphatidylethanolamine (dioctadec-11-enoyl, n-C18:1) → 2 H+ + 2 S-Adenosyl-L-homocysteine + Cyclopropane phosphatidylethanolamine (dioctadec-11,12-cyclo-anoyl, n-C18:0 cyclo) | cytoplasm | 2.1.1.79 | G_WP_053500533__46__1 [WP_053500533.1] or G_WP_026384210__46__1 [WP_026384210.1] | -
Glycerol-3-phosphate acyltransferase (C16:0) | Glycerol 3-phosphate + Palmitoyl-ACP (n-C16:0ACP) → 1-hexadecanoyl-sn-glycerol 3-phosphate + Acyl carrier protein | cytoplasm | 2.3.1.15 | acpP [WP_005012191.1] | -
1-hexadecanoyl-sn-glycerol 3-phosphate O-acyltransferase (n-C16:0) | 1-hexadecanoyl-sn-glycerol 3-phosphate + Palmitoyl-ACP (n-C16:0ACP) → 1,2-dihexadecanoyl-sn-glycerol 3-phosphate + Acyl carrier protein | cytoplasm | 2.3.1.51 | I6I48_RS07290 [WP_006388579.1] or I6I48_RS08970 [WP_006388858.1] | -
CDP-diacylglycerol synthetase (n-C16:0) | 1,2-dihexadecanoyl-sn-glycerol 3-phosphate + H+ + CTP → Diphosphate + CDP-1,2-dihexadecanoylglycerol | cytoplasm | 2.7.7.41 | G_WP_107316651__46__1 [WP_107316651.1] | -
Phosphatidylglycerol synthase (n-C16:0) | Glycerol 3-phosphate + CDP-1,2-dihexadecanoylglycerol → H+ + Phosphatidylglycerophosphate (dihexadecanoyl, n-C16:0) + CMP | cytoplasm | 2.7.8.5 | pgsA [WP_020929024.1] | -
Phosphatidylglycerol phosphate phosphatase (n-C16:0) | Phosphatidylglycerophosphate (dihexadecanoyl, n-C16:0) + H2O → Phosphate + Phosphatidylglycerol (dihexadecanoyl, n-C16:0) | cytoplasm | 3.1.3.27 | G_WP_076415829__46__1 [WP_076415829.1] | -
Phosphatidylserine syntase (n-C16:0) | L-Serine + CDP-1,2-dihexadecanoylglycerol → H+ + Phosphatidylserine (dihexadecanoyl, n-C16:0) + CMP | cytoplasm | 2.7.8.8 | pssA [WP_006389119.1] | -
Phosphatidylserine decarboxylase (n-C16:0) | H+ + Phosphatidylserine (dihexadecanoyl, n-C16:0) → Phosphatidylethanolamine (dihexadecanoyl, n-C16:0) + CO2 | cytoplasm | 4.1.1.65 | G_WP_047990735__46__1 [WP_047990735.1] | -
Glycerol-3-phosphate acyltransferase (C16:1) | Glycerol 3-phosphate + Cis-hexadec-9-enoyl-[acyl-carrier protein] (n-C16:1) → 1-hexadec-9-enoyl-sn-glycerol 3-phosphate + Acyl carrier protein | cytoplasm | 2.3.1.15 | acpP [WP_005012191.1] | -
1-hexadec-7-enoyl-sn-glycerol 3-phosphate O-acyltransferase (n-C16:1) | Cis-hexadec-9-enoyl-[acyl-carrier protein] (n-C16:1) + 1-hexadec-9-enoyl-sn-glycerol 3-phosphate → 1,2-dihexadec-9-enoyl-sn-glycerol 3-phosphate + Acyl carrier protein | cytoplasm | 2.3.1.51 | I6I48_RS07290 [WP_006388579.1] or I6I48_RS08970 [WP_006388858.1] | -
CDP-diacylglycerol synthetase (n-C16:1) | H+ + CTP + 1,2-dihexadec-9-enoyl-sn-glycerol 3-phosphate → CDP-1,2-dihexadec-9-enoylglycerol + Diphosphate | cytoplasm | 2.7.7.41 | G_WP_107316651__46__1 [WP_107316651.1] | -
Phosphatidylserine syntase (n-C16:1) | CDP-1,2-dihexadec-9-enoylglycerol + L-Serine → H+ + Phosphatidylserine (dihexadec-9-enoyl, n-C16:1) + CMP | cytoplasm | 2.7.8.8 | pssA [WP_006389119.1] | -
Phosphatidylserine decarboxylase (n-C16:1) | H+ + Phosphatidylserine (dihexadec-9-enoyl, n-C16:1) → Phosphatidylethanolamine (dihexadec-9enoyl, n-C16:1) + CO2 | cytoplasm | 4.1.1.65 | G_WP_047990735__46__1 [WP_047990735.1] | -
Cyclopropane fatty acid synthase (Phosphatidylethanolamine, n-C16:0) | 2 S-Adenosyl-L-methionine + Phosphatidylethanolamine (dihexadec-9enoyl, n-C16:1) → 2 H+ + Cyclopropane phosphatidylethanolamine (dihexadec-9,10-cyclo-anoyl, n-C16:0 cyclo) + 2 S-Adenosyl-L-homocysteine | cytoplasm | 2.1.1.79 | G_WP_053500533__46__1 [WP_053500533.1] or G_WP_026384210__46__1 [WP_026384210.1] | -
Phosphatidylglycerol synthase (n-C16:1) | CDP-1,2-dihexadec-9-enoylglycerol + Glycerol 3-phosphate → H+ + Phosphatidylglycerophosphate (dihexadec-9-enoyl, n-C16:1) + CMP | cytoplasm | 2.7.8.5 | pgsA [WP_020929024.1] | -
Phosphatidylglycerol phosphate phosphatase (n-C16:1) | Phosphatidylglycerophosphate (dihexadec-9-enoyl, n-C16:1) + H2O → Phosphatidylglycerol (dihexadec-9-enoyl, n-C16:1) + Phosphate | cytoplasm | 3.1.3.27 | G_WP_076415829__46__1 [WP_076415829.1] | -
Cyclopropane fatty acid synthase (Phosphatidylglycerol, n-C16:0) | Phosphatidylglycerol (dihexadec-9-enoyl, n-C16:1) + 2 S-Adenosyl-L-methionine → 2 H+ + 2 S-Adenosyl-L-homocysteine + Cyclopropane phosphatidylglycerol (dihexadec-9,10-cyclo-anoyl, n-C16:0 cyclo) | cytoplasm | 2.1.1.79 | G_WP_053500533__46__1 [WP_053500533.1] or G_WP_026384210__46__1 [WP_026384210.1] | -
Phosphatidylglycerol synthase (n-C14:0) | Glycerol 3-phosphate + CDP-1,2-ditetradecanoylglycerol → H+ + Phosphatidylglycerophosphate (ditetradecanoyl, n-C14:0) + CMP | cytoplasm | - | pgsA [WP_020929024.1] | -
Phosphatidylglycerol phosphate phosphatase (n-C14:0) | Phosphatidylglycerophosphate (ditetradecanoyl, n-C14:0) + H2O → Phosphate + Phosphatidylglycerol (ditetradecanoyl, n-C14:0) | cytoplasm | - | G_WP_076415829__46__1 [WP_076415829.1] | -
Glycerol-3-phosphate acyltransferase (C12:0) | Glycerol 3-phosphate + Dodecanoyl-ACP (n-C12:0ACP) → 1-dodecanoyl-sn-glycerol 3-phosphate + Acyl carrier protein | cytoplasm | 2.3.1.15 | acpP [WP_005012191.1] | -
1-tetradecanoyl-sn-glycerol 3-phosphate O-acyltransferase (n-C12:0) | Dodecanoyl-ACP (n-C12:0ACP) + 1-dodecanoyl-sn-glycerol 3-phosphate → 1,2-didodecanoyl-sn-glycerol 3-phosphate + Acyl carrier protein | cytoplasm | 2.3.1.51 | I6I48_RS07290 [WP_006388579.1] or I6I48_RS08970 [WP_006388858.1] | -
CDP-diacylglycerol synthetase (n-C12:0) | H+ + CTP + 1,2-didodecanoyl-sn-glycerol 3-phosphate → CDP-1,2-didodecanoylglycerol + Diphosphate | cytoplasm | 2.7.7.41 | G_WP_107316651__46__1 [WP_107316651.1] | -
Phosphatidylglycerol synthase (n-C12:0) | CDP-1,2-didodecanoylglycerol + Glycerol 3-phosphate → H+ + CMP + Phosphatidylglycerophosphate (didodecanoyl, n-C12:0) | cytoplasm | 2.7.8.5 | pgsA [WP_020929024.1] | -
Phosphatidylglycerol phosphate phosphatase (n-C14:0) | H2O + Phosphatidylglycerophosphate (didodecanoyl, n-C12:0) → Phosphate + Phosphatidylglycerol (didodecanoyl, n-C12:0) | cytoplasm | 3.1.3.27 | G_WP_076415829__46__1 [WP_076415829.1] | -
Phosphatidylserine syntase (n-C12:0) | CDP-1,2-didodecanoylglycerol + L-Serine → H+ + Phosphatidylserine (didodecanoyl, n-C12:0) + CMP | cytoplasm | 2.7.8.8 | pssA [WP_006389119.1] | -
Phosphatidylserine decarboxylase (n-C12:0) | H+ + Phosphatidylserine (didodecanoyl, n-C12:0) → Phosphatidylethanolamine (didodecanoyl, n-C12:0) + CO2 | cytoplasm | 4.1.1.65 | G_WP_047990735__46__1 [WP_047990735.1] | -
Acyl-phosphate:glycerol-3-phosphate acyltransferase (C12:0) | Glycerol 3-phosphate + Dodecanoly-phosphate (n-C12:0) → H+ + Phosphate + 1-dodecanoyl-sn-glycerol 3-phosphate | cytoplasm | - | plsY [WP_006388155.1] | -
Acyl-phosphate:glycerol-3-phosphate acyltransferase (C18:0) | Glycerol 3-phosphate + Octadecanoyl-phosphate (n-C18:0) → H+ + Phosphate + 1-octadecanoyl-sn-glycerol 3-phosphate | cytoplasm | - | plsY [WP_006388155.1] | -
1-octadecanoyl-sn-glycerol 3-phosphate O-acyltransferase (n-C18:0) | Octadecanoyl-ACP (n-C18:0ACP) + 1-octadecanoyl-sn-glycerol 3-phosphate → 1,2-dioctadecanoyl-sn-glycerol 3-phosphate + Acyl carrier protein | cytoplasm | 2.3.1.51 | I6I48_RS07290 [WP_006388579.1] or I6I48_RS08970 [WP_006388858.1] | -
CDP-diacylglycerol synthetase (n-C18:0) | H+ + CTP + 1,2-dioctadecanoyl-sn-glycerol 3-phosphate → CDP-1,2-dioctadecanoylglycerol + Diphosphate | cytoplasm | 2.7.7.41 | G_WP_107316651__46__1 [WP_107316651.1] | -
Phosphatidylserine syntase (n-C18:0) | L-Serine + CDP-1,2-dioctadecanoylglycerol → H+ + Phosphatidylserine (dioctadecanoyl, n-C18:0) + CMP | cytoplasm | 2.7.8.8 | pssA [WP_006389119.1] | -
Phosphatidylserine decarboxylase (n-C18:0) | H+ + Phosphatidylserine (dioctadecanoyl, n-C18:0) → Phosphatidylethanolamine (dioctadecanoyl, n-C18:0) + CO2 | cytoplasm | 4.1.1.65 | G_WP_047990735__46__1 [WP_047990735.1] | -
Acyl-phosphate:glycerol-3-phosphate acyltransferase (C16:1) | Glycerol 3-phosphate + Hexadecanoyl-phosphate (n-C16:1) → H+ + Phosphate + 1-hexadec-9-enoyl-sn-glycerol 3-phosphate | cytoplasm | - | plsY [WP_006388155.1] | -
Acyl-phosphate:glycerol-3-phosphate acyltransferase (C16:0) | Glycerol 3-phosphate + Hexadecanoyl-phosphate (n-C16:0) → H+ + 1-hexadecanoyl-sn-glycerol 3-phosphate + Phosphate | cytoplasm | - | plsY [WP_006388155.1] | -
Acyl-phosphate:glycerol-3-phosphate acyltransferase (C18:1) | Glycerol 3-phosphate + Octadecanoyl-phosphate (n-C18:1) → 1-octadec-11-enoyl-sn-glycerol 3-phosphate + H+ + Phosphate | cytoplasm | - | plsY [WP_006388155.1] | -
Acyl-phosphate:glycerol-3-phosphate acyltransferase (C14:1) | Glycerol 3-phosphate + Tetradecanoyl-phosphate (n-C14:1) → H+ + Phosphate + 1-tetradec-7-enoyl-sn-glycerol 3-phosphate | cytoplasm | - | plsY [WP_006388155.1] | -
Acyl-phosphate:glycerol-3-phosphate acyltransferase (C14:0) | Glycerol 3-phosphate + Tetradecanoyl-phosphate (n-C14:0) → H+ + Phosphate + 1-tetradecanoyl-sn-glycerol 3-phosphate | cytoplasm | - | plsY [WP_006388155.1] | -
1-tetradecanoyl-sn-glycerol 3-phosphate O-acyltransferase (n-C14:0) | 1-tetradecanoyl-sn-glycerol 3-phosphate + Myristoyl-ACP (n-C14:0ACP) → 1,2-ditetradecanoyl-sn-glycerol 3-phosphate + Acyl carrier protein | cytoplasm | 2.3.1.51 | I6I48_RS07290 [WP_006388579.1] or I6I48_RS08970 [WP_006388858.1] | -
CDP-diacylglycerol synthetase (n-C14:0) | H+ + CTP + 1,2-ditetradecanoyl-sn-glycerol 3-phosphate → CDP-1,2-ditetradecanoylglycerol + Diphosphate | cytoplasm | 2.7.7.41 | G_WP_107316651__46__1 [WP_107316651.1] | -
Glycerol-3-phosphate acyltransferase (C18:0) | Glycerol 3-phosphate + Octadecanoyl-ACP (n-C18:0ACP) → 1-octadecanoyl-sn-glycerol 3-phosphate + Acyl carrier protein | cytoplasm | 2.3.1.15 | plsY [WP_006388155.1] | -
Glycerol-3-phosphate acyltransferase (C14:0) | Glycerol 3-phosphate + Myristoyl-ACP (n-C14:0ACP) → 1-tetradecanoyl-sn-glycerol 3-phosphate + Acyl carrier protein | cytoplasm | 2.3.1.15 | G_WP_026382573__46__1 [WP_026382573.1] | -
2-acyl-glycerophospho-glycerol acyltransferase (n-C18:0) | Octadecanoate (n-C18:0) + 2-Acyl-sn-glycero-3-phosphoglycerol (n-C18:0) + ATP → Diphosphate + Phosphatidylglycerol (dioctadecanoyl, n-C18:0) + AMP | cytoplasm | - | G_WP_107316704__46__1 [WP_107316704.1] | -
2-acyl-glycerophospho-ethanolamine acyltransferase (n-C18:0) | Octadecanoate (n-C18:0) + ATP + 2-Acyl-sn-glycero-3-phosphoethanolamine (n-C18:0) → Diphosphate + Phosphatidylethanolamine (dioctadecanoyl, n-C18:0) + AMP | cytoplasm | 2.3.1.40 | G_WP_192888220__46__1 [WP_192888220.1] or G_WP_107316420__46__1 [WP_107316420.1] or G_WP_076468543__46__1 [WP_076468543.1] or G_WP_107315832__46__1 [WP_107315832.1] or G_WP_104413349__46__1 [WP_104413349.1] or G_WP_107316704__46__1 [WP_107316704.1] | -
Phosphatidylglycerol phosphate phosphatase (periplasm, n-C14:0) | H2O + Phosphatidylglycerophosphate (ditetradecanoyl, n-C14:0) → Phosphatidylglycerol (ditetradecanoyl, n-C14:0) + Phosphate | periplasm | - | G_WP_076415829__46__1 [WP_076415829.1] | -
Cardiolipin synthase (periplasmic, n-C14:0) | 2 Phosphatidylglycerol (ditetradecanoyl, n-C14:0) ⇌ Cardiolipin (tetratetradecanoyl, n-C14:0) + Glycerol | periplasm | - | G_WP_020928727__46__1 [WP_020928727.1] or G_WP_107316784__46__1 [WP_107316784.1] or G_WP_054440958__46__1 [WP_054440958.1] | -
Cardiolipin synthase (periplasmic, n-C18:1) | 2 Phosphatidylglycerol (dioctadec-11-enoyl, n-C18:1) ⇌ Glycerol + Cardiolipin (tetraoctadec-11-enoyl, n-C18:1) | periplasm | - | G_WP_020928727__46__1 [WP_020928727.1] or G_WP_054440958__46__1 [WP_054440958.1] | -
Cardiolipin synthase (periplasmic, n-C14:1) | 2 Phosphatidylglycerol (ditetradec-7-enoyl, n-C14:1) ⇌ Cardiolipin (tetratetradec-7-enoyl, n-C14:1) + Glycerol | periplasm | - | G_WP_020928727__46__1 [WP_020928727.1] or G_WP_107316784__46__1 [WP_107316784.1] or G_WP_054440958__46__1 [WP_054440958.1] | -
Cardiolipin synthase (periplasmic, n-C16:1) | 2 Phosphatidylglycerol (dihexadec-9-enoyl, n-C16:1) ⇌ Glycerol + Cardiolipin (tetrahexadec-9-enoyl, n-C16:1) | periplasm | - | - | -
Cardiolipin hydrolase (periplasm, n-C16:1) | H2O + Cardiolipin (tetrahexadec-9-enoyl, n-C16:1) → H+ + 1,2-dihexadec-9-enoyl-sn-glycerol 3-phosphate + Phosphatidylglycerol (dihexadec-9-enoyl, n-C16:1) | periplasm | - | - | -
Cardiolipin synthase (periplasmic, n-C16:0) | 2 Phosphatidylglycerol (dihexadecanoyl, n-C16:0) ⇌ Glycerol + Cardiolipin (tetrahexadecanoyl, n-C16:0) | periplasm | - | G_WP_020928727__46__1 [WP_020928727.1] | -
Cardiolipin synthase (periplasmic, n-C12:0) | 2 Phosphatidylglycerol (didodecanoyl, n-C12:0) ⇌ Cardiolipin (tetradodecanoyl, n-C12:0) + Glycerol | periplasm | - | G_WP_020928727__46__1 [WP_020928727.1] | -
Cardiolipin synthase (periplasmic, n-C18:0) | 2 Phosphatidylglycerol (dioctadecanoyl, n-C18:0) ⇌ Glycerol + Cardiolipin (tetraoctadecanoyl, n-C18:0) | periplasm | - | G_WP_020928727__46__1 [WP_020928727.1] | -
Phosphatidylglycerol phosphate phosphatase (periplasm, n-C14:1) | H2O + Phosphatidylglycerophosphate (ditetradec-7-enoyl, n-C14:1) → Phosphatidylglycerol (ditetradec-7-enoyl, n-C14:1) + Phosphate | periplasm | - | G_WP_076415829__46__1 [WP_076415829.1] | -
Phospholipase A2 (phosphatidylglycerol, n-C14:1) (periplasm) | H2O + Phosphatidylglycerol (ditetradec-7-enoyl, n-C14:1) → H+ + Tetradecenoate (n-C14:1) + 1-Acyl-sn-glycero-3-phosphoglycerol (n-C14:1) | periplasm | - | G_WP_035199989__46__1 [WP_035199989.1] | -
Lysophospholipase L1 (2-acylglycerophosphoglycerol, n-C14:1) (periplasm) | H2O + 1-Acyl-sn-glycero-3-phosphoglycerol (n-C14:1) → H+ + Tetradecenoate (n-C14:1) + Glycerophosphoglycerol | periplasm | - | G_WP_006388174__46__1 [WP_006388174.1] | -
Glycerophosphodiester phosphodiesterase (Glycerophosphoglycerol) | H2O + Glycerophosphoglycerol → H+ + Glycerol + Glycerol 3-phosphate | periplasm | 3.1.4.46 | G_WP_006388171__46__1 [WP_006388171.1] | -
Phosphatidylglycerol phosphate phosphatase (periplasm, n-C16:0) | H2O + Phosphatidylglycerophosphate (dihexadecanoyl, n-C16:0) → Phosphatidylglycerol (dihexadecanoyl, n-C16:0) + Phosphate | periplasm | 3.1.3.27 | G_WP_076415829__46__1 [WP_076415829.1] | -
Phosphatidylglycerol phosphate phosphatase (periplasm, n-C18:0) | H2O + Phosphatidylglycerophosphate (dioctadecanoyl, n-C18:0) → Phosphatidylglycerol (dioctadecanoyl, n-C18:0) + Phosphate | periplasm | 3.1.3.27 | G_WP_076415829__46__1 [WP_076415829.1] | -
Lysophospholipase L2 (2-acylglycerophosphotidate, n-C14:1) | 2-tetradec-7-enoyl-sn-glycerol 3-phosphate + H2O → 2 H+ + Glycerol 3-phosphate + Tetradecenoate (n-C14:1) | cytoplasm | 3.1.1.5 | I6I48_RS06540 [WP_045952884.1] | -
2-acyl-glycerophospho-ethanolamine acyltransferase (n-C14:1) | ATP + Tetradecenoate (n-C14:1) + 2-Acyl-sn-glycero-3-phosphoethanolamine (n-C14:1) → Phosphatidylethanolamine (ditetradec-7-enoyl, n-C14:1) + Diphosphate + AMP | cytoplasm | - | G_WP_107316704__46__1 [WP_107316704.1] | -
2-acyl-glycerophospho-glycerol acyltransferase (n-C14:1) | ATP + 2-Acyl-sn-glycero-3-phosphoglycerol (n-C14:1) + Tetradecenoate (n-C14:1) → Diphosphate + Phosphatidylglycerol (ditetradec-7-enoyl, n-C14:1) + AMP | cytoplasm | - | G_WP_192888220__46__1 [WP_192888220.1] or G_WP_107316420__46__1 [WP_107316420.1] or G_WP_076468543__46__1 [WP_076468543.1] or G_WP_107315832__46__1 [WP_107315832.1] or G_WP_104413349__46__1 [WP_104413349.1] or G_WP_107316704__46__1 [WP_107316704.1] | -
Lysophospholipase L1 (2-acylglycerophosphotidate, n-C14:1) (periplasm) | H2O + 1-tetradec-7-enoyl-sn-glycerol 3-phosphate → H+ + Tetradecenoate (n-C14:1) + Glycerol 3-phosphate | periplasm | 3.1.1.5 | I6I48_RS06540 [WP_045952884.1] | -